Citrate cycle (TCA cycle) in Saccharomyces cerevisiae S288C
Subsystem of Model Exported from COBRA Toolbox (hongzhonglu/yeast_GEM_multi_omics_analysis), a genome-scale metabolic model of Saccharomyces cerevisiae S288C. It holds 19 reactions and 25 genes.

1. citrate to cis-aconitate(3-), cytoplasmic
   citrate <-> cis-aconitate + H2O  (cytoplasm)
   Genes: ACO1 [YLR304C]

2. cis-aconitate(3-) to isocitrate
   cis-aconitate + H2O <-> isocitrate  (cytoplasm)
   Genes: ACO1 [YLR304C]

3. isocitrate dehydrogenase (NADP)
   isocitrate + NADP(+) <-> 2-oxoglutarate + CO2 + NADPH  (cytoplasm)
   Genes: IDP2 [YLR174W]

4. fumarase, cytoplasmic
   fumarate + H2O <-> (S)-malate  (cytoplasm)
   Genes: FUM1 [YPL262W]

5. malate dehydrogenase, cytoplasmic
   (S)-malate + NAD <-> H+ + NADH + oxaloacetate  (cytoplasm)
   Genes: MDH2 [YOL126C]

6. malate dehydrogenase, peroxisomal
   (S)-malate + NAD <-> H+ + NADH + oxaloacetate  (cytoplasm)
   Genes: MDH3 [YDL078C]

7. citrate synthase, peroxisomal
   acetyl-CoA + H2O + oxaloacetate -> citrate + CoA + H+  (cytoplasm)
   Genes: CIT2 [YCR005C]

8. cis-aconitate(3-) to isocitrate
   cis-aconitate + H2O <-> isocitrate  (cytoplasm)
   Genes: ACO1 [YLR304C]

9. isocitrate dehydrogenase (NAD+)
   isocitrate + NAD -> 2-oxoglutarate + CO2 + NADH  (cytoplasm)
   Genes: IDH1 [YNL037C] and IDH2 [YOR136W]

10. oxoglutarate dehydrogenase (lipoamide)
   2-oxoglutarate + H+ + lipoamide -> CO2 + S(8)-succinyldihydrolipoamide  (cytoplasm)
   Genes: (KGD2 [YDR148C] and LPD1 [YFL018C] and KGD1 [YIL125W] and KGD4 [YFR049W]) or (KGD2 [YDR148C] and LPD1 [YFL018C] and KGD1 [YIL125W])

11. oxoglutarate dehydrogenase (dihydrolipoamide S-succinyltransferase)
   CoA + S(8)-succinyldihydrolipoamide -> dihydrolipoamide + succinyl-CoA  (cytoplasm)
   Genes: (KGD2 [YDR148C] and LPD1 [YFL018C] and KGD1 [YIL125W] and KGD4 [YFR049W]) or (KGD2 [YDR148C] and LPD1 [YFL018C] and KGD1 [YIL125W])

12. succinate-CoA ligase (ADP-forming)
   ADP + phosphate + succinyl-CoA -> ATP + CoA + succinate  (cytoplasm)
   Genes: LSC2 [YGR244C] and LSC1 [YOR142W]

13. fumarate reductase
   FADH2 + fumarate <-> FAD + H+ + succinate  (cytoplasm)
   Genes: FRD1 [YEL047C]
   Note: model.S(606,350) curated (PR #222)

14. succinate dehydrogenase (ubiquinone-6)
   succinate + ubiquinone-6 <-> fumarate + ubiquinol-6  (cytoplasm)
   Genes: (SDH4 [YDR178W] and SDH9 [YJL045W] and SDH3 [YKL141W] and SDH2 [YLL041C]) or (SDH4 [YDR178W] and SDH3 [YKL141W] and SDH1 [YKL148C] and SDH2 [YLL041C]) or (SHH4 [YLR164W] and SDH9 [YJL045W] and SDH3 [YKL141W] and SDH2 [YLL041C])

15. fumarase
   fumarate + H2O <-> (S)-malate  (cytoplasm)
   Genes: FUM1 [YPL262W]

16. malate dehydrogenase
   (S)-malate + NAD <-> H+ + NADH + oxaloacetate  (cytoplasm)
   Genes: MDH1 [YKL085W]

17. citrate synthase
   acetyl-CoA + H2O + oxaloacetate -> citrate + CoA + H+  (cytoplasm)
   Genes: CIT1 [YNR001C] or CIT3 [YPR001W]

18. citrate to cis-aconitate(3-)
   citrate <-> cis-aconitate + H2O  (cytoplasm)
   Genes: ACO1 [YLR304C]

19. isocitrate dehydrogenase
   isocitrate + NADP(+) -> 2-oxoglutarate + CO2 + NADPH  (cytoplasm)
   Genes: IDP1 [YDL066W]